Butanoate metabolism in Halomicrobium mukohataei (strain ATCC 700874 / DSM 12286 / JCM 9738 / NCIMB 13541)
Subsystem of Path2Models BMID000000141790, a genome-scale metabolic model of Halomicrobium mukohataei (strain ATCC 700874 / DSM 12286 / JCM 9738 / NCIMB 13541). It holds 18 reactions and 28 genes.
The model assigns no subsystems; reactions are grouped by the KEGG pathway of their KEGG reaction, so a group may be only a fragment of its pathway. Arrows are two-way because the pipeline did not curate directions.

1. acetyl-CoA:acetoacetyl-CoA C-acetyltransferase (thioester-hydrolysing, carboxymethyl-forming) (MNXR2982_i), EC 2.3.3.10, 4.1.3.5
   H(+) + CoA + (3S)-3-hydroxy-3-methylglutaryl-CoA(5-) <=> acetoacetyl-CoA(4-) + H2O + acetyl-CoA(4-)  (intracellular)
   Genes: hmgB [Hmuk_1739]
   KEGG R01978

2. Acetyl-CoA:acetyl-CoA C-acetyltransferase (MNXR341_i), EC 2.3.1.16, 2.3.1.9
   CoA + acetoacetyl-CoA(4-) <=> 2 acetyl-CoA(4-)  (intracellular)
   Genes: HMUK_RS11010 [Hmuk_2284] or HMUK_RS13610 [Hmuk_2810]
   KEGG R00238

3. Acetyl-CoA:formate C-acetyltransferase (MNXR4175_i), EC 1.97.1.4, 2.3.1.54
   CoA + pyruvate <=> acetyl-CoA(4-) + formate  (intracellular)
   Genes: pdhA [Hmuk_0674] or HMUK_RS03220 [Hmuk_0675] or HMUK_RS03225 [Hmuk_0676] or lpdA [Hmuk_0985] or HMUK_RS07970 [Hmuk_1669]
   KEGG R00212

4. pyruvate:ferredoxin 2-oxidoreductase (CoA-acetylating) (MNXR56605_i), EC 1.2.7.-, 1.2.7.1
   H(+) + CO(2) + reduced ferredoxin + acetyl-CoA(4-) <=> CoA + oxidized ferredoxin + pyruvate  (intracellular)
   Genes: pdhA [Hmuk_0674] or HMUK_RS03220 [Hmuk_0675] or HMUK_RS03225 [Hmuk_0676] or lpdA [Hmuk_0985] or HMUK_RS07970 [Hmuk_1669] or MetaCyc_GCKD_2204_MONOMER
   KEGG R01196

5. pyruvate:pyruvate acetaldehydetransferase (decarboxylating) (MNXR392_i), EC 2.2.1.6, 4.1.3.18
   H(+) + 2 pyruvate <=> CO(2) + 2-acetyllactate  (intracellular)
   Genes: HMUK_RS01505 [Hmuk_0325] or ilvB [Hmuk_2652] or ilvN [Hmuk_2653] or MetaCyc_GCKD_2706_MONOMER or MetaCyc_GCKD_2707_MONOMER
   KEGG R00006, R00226

6. 4-aminobutyrate transaminase (pyruvate dependent) (MNXR22781_i), EC 2.6.1.-, 2.6.1.96
   4-oxobutanoate + L-alanine zwitterion <=> 4-aminobutanoate + pyruvate  (intracellular)
   Genes: HMUK_RS10630 [Hmuk_2207]
   KEGG R10178

7. 4-aminobutanoate:2-oxoglutarate aminotransferase (MNXR30569_i), EC 2.6.1.19
   4-oxobutanoate + L-glutamate <=> 4-aminobutanoate + 2-oxoglutarate  (intracellular)
   Genes: HMUK_RS10630 [Hmuk_2207]
   KEGG R01648

8. Butanoyl-CoA:acetate CoA-transferase (MNXR980_i), EC 2.8.3.8
   acetyl-CoA(4-) + butyrate <=> butanoyl-CoA + acetate  (intracellular)
   KEGG R01179

9. (S)-3-Hydroxybutanoyl-CoA:NADP+ oxidoreductase (MNXR5688_i), EC 1.1.1.157, 1.1.1.35
   H(+) + acetoacetyl-CoA(4-) + NADPH <=> (S)-3-hydroxybutanoyl-CoA(4-) + NADP(+)  (intracellular)
   Genes: HMUK_RS12975 [Hmuk_2678] or HMUK_RS14100 [Hmuk_2910] or HMUK_RS09935 [Hmuk_2067]
   KEGG R01976

10. (S)-3-Hydroxybutanoyl-CoA:NAD+ oxidoreductase (MNXR2899_i), EC 1.1.1.157, 1.1.1.211, 1.1.1.35
   H(+) + NADH(2-) + acetoacetyl-CoA(4-) <=> (S)-3-hydroxybutanoyl-CoA(4-) + NAD(+)  (intracellular)
   Genes: HMUK_RS12975 [Hmuk_2678] or HMUK_RS14100 [Hmuk_2910] or HMUK_RS09935 [Hmuk_2067]
   KEGG R01975

11. (S)-3-Hydroxybutanoyl-CoA hydro-lyase (MNXR1863_i), EC 4.2.1.-, 4.2.1.116, 4.2.1.17, 4.2.1.55
   H2O + crotonoyl-CoA(4-) <=> (S)-3-hydroxybutanoyl-CoA(4-)  (intracellular)
   Genes: HMUK_RS09935 [Hmuk_2067] or MetaCyc_GCKD_1183_MONOMER or MetaCyc_GCKD_2588_MONOMER
   KEGG R03026

12. Succinate-semialdehyde:NAD+ oxidoreductase (MNXR4909_i), EC 1.2.1.16, 1.2.1.24
   2 H(+) + NADH(2-) + succinate(2-) <=> 4-oxobutanoate + H2O + NAD(+)  (intracellular)
   Genes: HMUK_RS06320 [Hmuk_1328]
   KEGG R00713

13. R03544 (MNXR15352_i), EC 1.1.1.-
   H(+) + NADH(2-) + butanal <=> butan-1-ol + NAD(+)  (intracellular)
   KEGG R03544

14. R03545 (MNXR5472_i), EC 1.1.1.-
   H(+) + butanal + NADPH <=> butan-1-ol + NADP(+)  (intracellular)
   KEGG R03545

15. Succinate-semialdehyde:NADP+ oxidoreductase (MNXR4910_i), EC 1.2.1.16, 1.2.1.79
   2 H(+) + succinate(2-) + NADPH <=> 4-oxobutanoate + H2O + NADP(+)  (intracellular)
   Genes: HMUK_RS06320 [Hmuk_1328] or MetaCyc_GCKD_1352_MONOMER
   KEGG R00714

16. R04254 (MNXR36007_i), EC 2.3.1.-
   CoA + poly(3-hydroxybutyrate) <=> (R)-3-hydroxybutanoyl-CoA(4-)  (intracellular)
   Genes: phaC [Hmuk_0991]
   KEGG R04254

17. (3R)-3-Hydroxybutanoyl-CoA hydro-lyase (MNXR154_i), EC 1.1.1.36, 4.2.1.55
   H2O + crotonoyl-CoA(4-) <=> (R)-3-hydroxybutanoyl-CoA(4-)  (intracellular)
   KEGG R03027

18. Succinate:ubiquinone oxidoreductase (MNXR35686_i), EC 1.3.5.1
   succinate(2-) + Ubiquinone <=> Ubiquinol + fumarate(2-)  (intracellular)
   Genes: HMUK_RS06870 [Hmuk_1440] or sdhC [Hmuk_2076] or HMUK_RS09985 [Hmuk_2077] or HMUK_RS09990 [Hmuk_2078] or HMUK_RS09995 [Hmuk_2079]
   KEGG R02164

Genes: HMUK_RS11010, HMUK_RS13610, hmgB, HMUK_RS06320, MetaCyc_GCKD_1352_MONOMER, HMUK_RS10630, HMUK_RS01505, ilvB, ilvN, MetaCyc_GCKD_2706_MONOMER, MetaCyc_GCKD_2707_MONOMER, HMUK_RS12975, HMUK_RS14100, HMUK_RS09935, phaC, pdhA, HMUK_RS03220, HMUK_RS03225, lpdA, HMUK_RS07970, MetaCyc_GCKD_2204_MONOMER, HMUK_RS06870, sdhC, HMUK_RS09985, HMUK_RS09990, HMUK_RS09995, MetaCyc_GCKD_1183_MONOMER, MetaCyc_GCKD_2588_MONOMER